Pyruvate Metabolism in Escherichia coli str. K-12 substr. MG1655
Subsystem of lys_ana (SBRG/MetPath), a genome-scale metabolic model of Escherichia coli str. K-12 substr. MG1655. It holds 10 reactions and 39 genes.

reaction | equation | compartment | EC | gene rule | PMID
Acetate kinase | Acetate + ATP ⇌ Acetyl phosphate + ADP | cytosol | 2.7.2.1, 2.7.2.15 | tdcD or ackA or purT | -
Phosphotransacetylase | Acetyl-CoA + Phosphate ⇌ Acetyl phosphate + Coenzyme A | cytosol | 2.3.1.8 | pta or eutD | -
Acetyl-CoA synthetase | Acetate + ATP + Coenzyme A → Acetyl-CoA + AMP + Diphosphate | cytosol | 6.2.1.1 | acs | -
Acetaldehyde dehydrogenase (acetylating) | Acetaldehyde + Coenzyme A + Nicotinamide adenine dinucleotide ⇌ Acetyl-CoA + H+ + Nicotinamide adenine dinucleotide - reduced | cytosol | 1.2.1.10 | mhpF or adhE | -
Pyruvate synthase | Coenzyme A + 2 Flavodoxin semi oxidized + Pyruvate ⇌ Acetyl-CoA + CO2 + 2 Flavodoxin reduced + H+ | cytosol | - | (fldA and ydbK) or (fldB and ydbK) | -
Alcohol dehydrogenase (ethanol) | Ethanol + Nicotinamide adenine dinucleotide ⇌ Acetaldehyde + H+ + Nicotinamide adenine dinucleotide - reduced | cytosol | 1.1.1.1, 1.1.1.71 | adhP or adhE or frmA | -
D-lactate dehydrogenase | D-Lactate + Nicotinamide adenine dinucleotide ⇌ H+ + Nicotinamide adenine dinucleotide - reduced + Pyruvate | cytosol | 1.1.1.28 | dld or ldhA | -
Pyruvate formate lyase | Coenzyme A + Pyruvate → Acetyl-CoA + Formate | cytosol | 2.3.1.54 | (pflA and pflB) or (pflA and tdcE) or (pflD and pflC) or ((pflA and pflB) and grcA) | -
Formate-hydrogen lyase | Formate + H+ → CO2 + H2 | cytosol | - | (fdhF and (hyfA and hyfB and hyfC and hyfD and hyfE and hyfF and hyfG and hyfH and hyfI and hyfJ)) or (fdhF and (hycG and hycF and hycE and hycD and hycC and hycB)) | - Closed in the default model.
Oxaloacetate decarboxylase | H+ + Oxaloacetate → CO2 + Pyruvate | cytosol | 1.1.1.38, 1.1.1.40, 4.1.1.3 | eda | -

Genes: mhpF, adhE, tdcD, ackA, purT, acs, adhP, frmA, fdhF, hyfA, hyfB, hyfC, hyfD, hyfE, hyfF, hyfG, hyfH, hyfI, hyfJ, hycG, hycF, hycE, hycD, hycC, hycB, dld, ldhA, eda, pflA, pflB, tdcE, pflD, pflC, grcA, fldA, ydbK, fldB, pta, eutD